W295_S160.asm1 (Gibbons-Lab/2023_cdiff_venturelli): Cysteine Metabolism
Organism: an organism or community that the file does not name
7 reactions and 12 genes.
The model file names no subsystems; reactions are grouped by the subsystem or pathway that their identifiers have in BiGG, VMH, KEGG or MetaCyc, so a group may be only a fragment of its pathway.

1. Alanyl aminopeptidase (cys-gly), EC 3.4.11.1, 3.4.11.2, 3.4.11.23, 3.4.13.-, 3.4.13.18
   Cys Gly + H2O -> L-Cysteine + Glycine  (cytosol)
   Genes: W295_S160_k141_52_250 or W295_S160_k141_8_239 or W295_S160_k141_8_518 or (W295_S160_k141_124_40 and W295_S160_k141_142_16)

2. Cysteine Desulfhydrase, EC 4.4.1.1, 4.4.1.28, 4.4.1.8
   L-Cysteine + H2O -> Hydrogen sulfide + Ammonium + Pyruvate  (cytosol)
   Genes: W295_S160_k141_151_53 or W295_S160_k141_8_24 or W295_S160_k141_8_240

3. Cysteine synthase, EC 2.5.1.47, 2.5.1.65
   O-Acetyl-L-serine + Hydrogen sulfide -> Acetate + L-Cysteine + H+  (cytosol)
   Genes: W295_S160_k141_124_43 or W295_S160_k141_137_56

4. Cysteine synthase, EC 2.5.1.47, 2.5.1.65
   O-Acetyl-L-serine + Hydrogen sulfide -> Acetate + L-Cysteine + H+  (cytosol)
   Genes: W295_S160_k141_137_56

5. Serine O-acetyltransferase, EC 2.3.1.30
   Acetyl-CoA + L-Serine <-> O-Acetyl-L-serine + CoA  (cytosol)
   Genes: W295_S160_k141_124_42

6. Cysteine synthase  Thiosulfate, EC 2.5.1.47, 2.5.1.49, 4.2.99.8
   O-Acetyl-L-serine + Reduced thioredoxin + Thiosulfate -> Acetate + L-Cysteine + H+ + Sulfite + Oxidized thioredoxin  (cytosol)
   Genes: W295_S160_k141_137_56

7. Sulfite reductase (NADPH2), EC 1.8.1.2
   5 H+ + 3 NADPH + Sulfite -> 3 H2O + Hydrogen sulfide + 3 NADP+  (cytosol)
   Genes: W295_S160_k141_89_84